Aminosugar metabolism in Fusobacterium gonidiaformans ATCC 25563
Subsystem of AGORA2 Fusobacterium gonidiaformans ATCC 25563, a genome-scale metabolic model of Fusobacterium gonidiaformans ATCC 25563, version 2.01. It holds 11 reactions and 11 genes.

1. N-Acetylneuraminate lyase (ACNML), EC 4.1.3.3
   N-acetylneuraminate → N-acetyl-D-mannosamine + Pyruvate  (cytosol)
   Genes: 469615.3.peg.323

2. N-Acetyl-D-Mannosamine Kinase (AMANK), EC 2.7.1.60
   N-acetyl-D-mannosamine + ATP → N-acetyl-D-mannosamine 6-phosphate(2-) + ADP + H+  (cytosol)
   Genes: 469615.3.peg.322

3. N-acetylmannosamine 6-phosphate epimerase (AMANAPEr), EC 5.1.3.9
   N-acetyl-D-mannosamine 6-phosphate(2-) ⇌ N-acetyl-D-glucosamine 6-phosphate(2-)  (cytosol)
   Genes: 469615.3.peg.324

4. N-Acetylglucosamine-6-Phosphate Deacetylase (AGDC), EC 3.5.1.25
   N-acetyl-D-glucosamine 6-phosphate(2-) + H2O → Acetate + D-Glucosamine 6-phosphate  (cytosol)
   Genes: 469615.3.peg.53

5. Glucosamine-6-Phosphate Deaminase (G6PDA), EC 3.5.99.6
   D-Glucosamine 6-phosphate + H2O → D-Fructose 6-phosphate + Ammonium  (cytosol)
   Genes: 469615.3.peg.1472

6. Glutamine-Fructose-6-Phosphate Transaminase (GF6PTA), EC 2.6.1.16
   D-Fructose 6-phosphate + L-glutamine → D-Glucosamine 6-phosphate + L-glutamate  (cytosol)
   Genes: 469615.3.782.peg

7. CMP Sialic Acid Synthase (CMPSAS), EC 2.7.7.43
   N-acetylneuraminate + CTP → CMP-N-acetyl-beta-neuraminate(2-) + Diphosphate  (cytosol)
   Genes: 469615.3.peg.219

8. UDP-N-Acetylglucosamine Diphosphorylase (UAGDP), EC 2.7.7.23
   N-Acetyl-D-glucosamine 1-phosphate + H+ + UTP → Diphosphate + UDP-N-acetyl-alpha-D-glucosamine(2-)  (cytosol)
   Genes: 469615.3.462_5_4.peg

9. UDP-N-Acetylglucosamine 4-Epimerase (UAG4E), EC 5.1.3.7
   UDP-N-acetyl-alpha-D-glucosamine(2-) ⇌ UDP-N-acetyl-D-galactosamine(2-)  (cytosol)
   Genes: 469615.3.peg.452

10. UDP-N-acetylglucosamine acyltransferase (UAGAAT), EC 2.3.1.129
   (R)-3-Hydroxytetradecanoyl-[acyl-carrier protein] + UDP-N-acetyl-alpha-D-glucosamine(2-) ⇌ acyl carrier protein + UDP-3-O-(3-hydroxytetradecanoyl)-N-acetylglucosamine  (cytosol)
   Genes: 469615.3.peg.424

11. UDP-N-acetylglucosamine 1-carboxyvinyltransferase (EC 2.5.1.7) (UAGCVT_r)
   Phosphoenolpyruvate + UDP-N-acetyl-alpha-D-glucosamine(2-) ⇌ phosphate + UDP-N-acetyl-3-O-(1-carboxyvinyl)-D-glucosamine  (cytosol)
   Genes: 469615.3.peg.869

Genes: 469615.3.peg.323, 469615.3.peg.53, 469615.3.peg.324, 469615.3.peg.322, 469615.3.peg.219, 469615.3.peg.1472, 469615.3.782.peg, 469615.3.peg.452, 469615.3.peg.424, 469615.3.peg.869, 469615.3.462_5_4.peg